Pathway: Valine, leucine and isoleucine biosynthesis - Polynucleobacter sp. SHI8
KEGG pathway poln00290
Organism: Polynucleobacter sp. SHI8 (Prokaryotes > Bacteria > Betaproteobacteria > Polynucleobacter)
Projected from a reference pathway through KEGG orthologs, so not all of it need apply to this organism.
Only part of this genome's gene assignments is listed here.
Class: Metabolism > Amino acid metabolism

Valine/isoleucine biosynthesis, pyruvate => valine / 2-oxobutanoate => isoleucine (module M00019, complete in this genome)
(1) Pyruvate => (S)-2-Acetolactate. (S)-2-Acetolactate + CO2 <=> 2 Pyruvate (R00226, EC 2.2.1.6). Catalysed by acetolactate synthase I/II/III large subunit: PSHI8_11040; acetolactate synthase I/III small subunit: ilvH (PSHI8_06360).
(2) (S)-2-Acetolactate <=> 3-Hydroxy-3-methyl-2-oxobutanoic acid (R05071, EC 1.1.1.86). Catalysed by ketol-acid reductoisomerase: ilvC (PSHI8_06370).
(3) 3-Hydroxy-3-methyl-2-oxobutanoic acid <=> (R)-2,3-Dihydroxy-3-methylbutanoate. (R)-2,3-Dihydroxy-3-methylbutanoate + NADP+ <=> 3-Hydroxy-3-methyl-2-oxobutanoic acid + NADPH + H+ (R04440, EC 1.1.1.86). Catalysed by ketol-acid reductoisomerase: ilvC.
* Alternative to steps 2-3: (S)-2-Acetolactate => (R)-2,3-Dihydroxy-3-methylbutanoate. (R)-2,3-Dihydroxy-3-methylbutanoate + NADP+ <=> (S)-2-Acetolactate + NADPH + H+ (R04439, EC 1.1.1.86). Catalysed by ketol-acid reductoisomerase: ilvC.
(4) (R)-2,3-Dihydroxy-3-methylbutanoate => 3-Methyl-2-oxobutanoic acid. (R)-2,3-Dihydroxy-3-methylbutanoate <=> 3-Methyl-2-oxobutanoic acid + H2O (R04441, EC 4.2.1.9). Catalysed by dihydroxy-acid dehydratase: ilvD (PSHI8_06200).
(5) 3-Methyl-2-oxobutanoic acid => L-Valine. L-Valine + 2-Oxoglutarate <=> 3-Methyl-2-oxobutanoic acid + L-Glutamate (R01214, EC 2.6.1.42). Catalysed by branched-chain amino acid aminotransferase: ilvE (PSHI8_20940).
(6) New starting compound: 2-Oxobutanoate => (S)-2-Aceto-2-hydroxybutanoate. Pyruvate + 2-Oxobutanoate <=> (S)-2-Aceto-2-hydroxybutanoate + CO2 (R08648, EC 2.2.1.6). Catalysed by acetolactate synthase I/II/III large subunit: PSHI8_11040; acetolactate synthase I/III small subunit: ilvH.
(7) (S)-2-Aceto-2-hydroxybutanoate <=> (R)-3-Hydroxy-3-methyl-2-oxopentanoate (R05069, EC 1.1.1.86). Catalysed by ketol-acid reductoisomerase: ilvC.
(8) (R)-3-Hydroxy-3-methyl-2-oxopentanoate <=> (R)-2,3-Dihydroxy-3-methylpentanoate. (R)-2,3-Dihydroxy-3-methylpentanoate + NADP+ <=> (R)-3-Hydroxy-3-methyl-2-oxopentanoate + NADPH + H+ (R05068, EC 1.1.1.86). Catalysed by ketol-acid reductoisomerase: ilvC.
(9) (R)-2,3-Dihydroxy-3-methylpentanoate => (S)-3-Methyl-2-oxopentanoic acid. (R)-2,3-Dihydroxy-3-methylpentanoate <=> (S)-3-Methyl-2-oxopentanoic acid + H2O (R05070, EC 4.2.1.9). Catalysed by dihydroxy-acid dehydratase: ilvD.
(10) (S)-3-Methyl-2-oxopentanoic acid => L-Isoleucine. L-Isoleucine + 2-Oxoglutarate <=> (S)-3-Methyl-2-oxopentanoic acid + L-Glutamate (R02199, EC 2.6.1.42). Catalysed by branched-chain amino acid aminotransferase: ilvE.

Leucine biosynthesis, 2-oxoisovalerate => 2-oxoisocaproate (module M00432, complete in this genome)
(1) 3-Methyl-2-oxobutanoic acid + Acetyl-CoA => alpha-Isopropylmalate. alpha-Isopropylmalate + CoA <=> Acetyl-CoA + 3-Methyl-2-oxobutanoic acid + H2O (R01213, EC 2.3.3.13). Catalysed by 2-isopropylmalate synthase: leuA (PSHI8_06400).
(2) alpha-Isopropylmalate <=> (2R,3S)-3-Isopropylmalate. alpha-Isopropylmalate <=> 2-Isopropylmaleate + H2O (R03968, EC 4.2.1.33). Catalysed by 3-isopropylmalate/(R)-2-methylmalate dehydratase large subunit: leuC_1 (PSHI8_12830), leuC_2 (PSHI8_17940); 3-isopropylmalate/(R)-2-methylmalate dehydratase small subunit: leuD_1 (PSHI8_12810), leuD_2 (PSHI8_17950). Then: (2R,3S)-3-Isopropylmalate <=> 2-Isopropylmaleate + H2O (R04001, EC 4.2.1.33). Catalysed by 3-isopropylmalate/(R)-2-methylmalate dehydratase large subunit: leuC_1, leuC_2; 3-isopropylmalate/(R)-2-methylmalate dehydratase small subunit: leuD_1, leuD_2.
(3) (2R,3S)-3-Isopropylmalate => 4-Methyl-2-oxopentanoate. Reaction R04426 then R01652.

Further reactions
* L-Threonine => 2-Oxobutanoate. L-Threonine <=> 2-Oxobutanoate + Ammonia (R00996, EC 4.3.1.19). Catalysed by threonine dehydratase: ilvA (PSHI8_21940).
* (R)-2-Methylmalate => 2-Methylmaleate. (R)-2-Methylmalate <=> 2-Methylmaleate + H2O (R03896, EC 4.2.1.35). Catalysed by 3-isopropylmalate/(R)-2-methylmalate dehydratase large subunit: leuC_1, leuC_2; 3-isopropylmalate/(R)-2-methylmalate dehydratase small subunit: leuD_1, leuD_2.
* 2-Methylmaleate => D-erythro-3-Methylmalate. 2-Methylmaleate + H2O <=> D-erythro-3-Methylmalate (R03898, EC 4.2.1.35). Catalysed by 3-isopropylmalate/(R)-2-methylmalate dehydratase large subunit: leuC_1, leuC_2; 3-isopropylmalate/(R)-2-methylmalate dehydratase small subunit: leuD_1, leuD_2.
* L-Leucine <=> 4-Methyl-2-oxopentanoate. L-Leucine + 2-Oxoglutarate <=> 4-Methyl-2-oxopentanoate + L-Glutamate (R01090, EC 2.6.1.42). Catalysed by branched-chain amino acid aminotransferase: ilvE.

Modules complete in this genome
* Valine/isoleucine biosynthesis, pyruvate => valine / 2-oxobutanoate => isoleucine (M00019)
* Isoleucine biosynthesis, threonine => 2-oxobutanoate => isoleucine (M00570)
* Leucine biosynthesis, 2-oxoisovalerate => 2-oxoisocaproate (M00432)
